A KEGG organism pathway
Organism: Burkholderia plantarii PG1 (Prokaryotes > Bacteria > Betaproteobacteria > Burkholderia)
Derived from the reference map by orthology, which does not show that the pathway is active here.

Reactions
* epsilon-Caprolactone => 6-Hydroxyhexanoic acid. epsilon-Caprolactone + H2O <=> 6-Hydroxyhexanoic acid (R03751, EC 3.1.1.17). Catalysed by gluconolactonase: BGL_2c15030, BGL_2c18440.
* 5-Carboxy-2-pentenoyl-CoA => (3S)-3-Hydroxyadipyl-CoA. 5-Carboxy-2-pentenoyl-CoA + H2O <=> (3S)-3-Hydroxyadipyl-CoA (R06942, EC 4.2.1.17). Catalysed by enoyl-CoA hydratase: paaG1 (BGL_1c04320).
* Cyclohexyl isocyanide => N-Cyclohexylformamide. N-Cyclohexylformamide <=> Cyclohexyl isocyanide + H2O (R05771, EC 4.2.1.103). Catalysed by cyclohexyl-isocyanide hydratase: BGL_1c12500.

This pathway is Caprolactam degradation - Burkholderia plantarii PG1.
KEGG pathway bgp00930
Class: Metabolism > Xenobiotics biodegradation and metabolism
